793 (emmaatlls/git_repository_emma): Inorganic polyphosphates metabolism
Organism: an organism or community that the file does not name
3 reactions and 2 genes.
The model file names no subsystems; reactions are grouped by the subsystem or pathway that their identifiers have in BiGG, VMH, KEGG or MetaCyc, so a group may be only a fragment of its pathway.

- H2O + Diphosphate => 2 Phosphate + H+ in the cytosol. Inorganic diphosphatase, encoded by COIDJP_06039.
- 47 GDP + Polyphosphate 50 => 47 GTP + Inorganic triphosphate in the cytosol. Polyphosphate utilization  GDP dependent, encoded by COIDJP_05561.
- 47 ATP + Inorganic triphosphate <=> 47 ADP + Polyphosphate 50 in the cytosol. Polyphosphate kinase  PolyP synthesis, encoded by COIDJP_05561.